A KEGG organism pathway
Organism: Pseudomonas batumici (Prokaryotes > Bacteria > other Gammaproteobacteria > Pseudomonas)
Projected from a reference pathway through KEGG orthologs, so not all of it need apply to this organism.
Only part of this genome's gene assignments is listed here. (part 3 of 6)

Reaction sequence 30 (genes listed for only part of it)
(2) Urocanate <=> 4-Imidazolone-5-propanoate. 4-Imidazolone-5-propanoate <=> Urocanate + H2O (R02914, EC 4.2.1.49). Catalysed by urocanate hydratase: hutU (NUH87_07185), hutU (NUH87_15450).
(3) 4-Imidazolone-5-propanoate <=> N-Formimino-L-glutamate. 4-Imidazolone-5-propanoate + H2O <=> N-Formimino-L-glutamate (R02288, EC 3.5.2.7). Catalysed by imidazolonepropionase: hutI (NUH87_15410).
(4) N-Formimino-L-glutamate <=> N-Formyl-L-glutamate. Reaction R02286.
(5) N-Formyl-L-glutamate <=> L-Glutamate. N-Formyl-L-glutamate + H2O <=> Formate + L-Glutamate (R00525, EC 3.5.1.68). Catalysed by N-formylglutamate deformylase: hutG (NUH87_15405).

Reaction sequence 31 (genes listed for only part of it)
(1) L-Valine <=> 3-Methyl-2-oxobutanoic acid. Reaction R01214 (NUH87_05335), as in step 5 of reaction sequence 4.
(2) 3-Methyl-2-oxobutanoic acid <=> 2-Dehydropantoate. 5,10-Methylenetetrahydrofolate + 3-Methyl-2-oxobutanoic acid + H2O <=> Tetrahydrofolate + 2-Dehydropantoate (R01226, EC 2.1.2.11). Catalysed by 3-methyl-2-oxobutanoate hydroxymethyltransferase: panB (NUH87_13295), panB (NUH87_14080).
(3) 2-Dehydropantoate <=> (R)-Pantoate. Reaction R02472.
(4) New starting compound: L-Aspartate <=> beta-Alanine. L-Aspartate <=> beta-Alanine + CO2 (R00489, EC 4.1.1.11). Catalysed by aspartate 1-decarboxylase: panD (NUH87_14090).
(5) (R)-Pantoate + beta-Alanine <=> Pantothenate. ATP + (R)-Pantoate + beta-Alanine <=> AMP + Diphosphate + Pantothenate (R02473, EC 6.3.2.1). Catalysed by pantoate--beta-alanine ligase: panC (NUH87_14085).

Reaction sequence 32 (genes listed for only part of it)
(1) Pimeloyl-[acyl-carrier protein] <=> 8-Amino-7-oxononanoate. Pimeloyl-[acyl-carrier protein] + L-Alanine <=> 8-Amino-7-oxononanoate + Acyl-carrier protein + CO2 (R10124, EC 2.3.1.47). Catalysed by 8-amino-7-oxononanoate synthase: bioF (NUH87_19760).
(2) New starting compound: Pimeloyl-CoA <=> 8-Amino-7-oxononanoate. Pimeloyl-CoA + L-Alanine <=> 8-Amino-7-oxononanoate + CoA + CO2 (R03210, EC 2.3.1.47). Catalysed by 8-amino-7-oxononanoate synthase: bioF.
(3) 8-Amino-7-oxononanoate <=> 7,8-Diaminononanoate. Reaction R03231.
(4) 7,8-Diaminononanoate <=> Dethiobiotin. ATP + 7,8-Diaminononanoate + CO2 <=> ADP + Orthophosphate + Dethiobiotin (R03182, EC 6.3.3.3). Catalysed by dethiobiotin synthetase: bioD (NUH87_19775).
(5) Dethiobiotin <=> Biotin. Dethiobiotin + Sulfur donor + 2 S-Adenosyl-L-methionine + 2 e- + 2 H+ <=> Biotin + 2 L-Methionine + 2 5'-Deoxyadenosine (R01078, EC 2.8.1.6). Catalysed by biotin synthase: bioB (NUH87_19755).

Reaction sequence 33
(1) Glycine + Lipoylprotein <=> [Protein]-S8-aminomethyldihydrolipoyllysine + CO2 (R03425, EC 1.4.4.2). Catalysed by glycine cleavage system P protein (glycine dehydrogenase): gcvP (NUH87_23495).
(2) [Protein]-S8-aminomethyldihydrolipoyllysine + Tetrahydrofolate <=> Dihydrolipoylprotein + 5,10-Methylenetetrahydrofolate + Ammonia (R04125, EC 2.1.2.10). Catalysed by glycine cleavage system T protein (aminomethyltransferase): gcvT (NUH87_18565), gcvT (NUH87_23485).
(3) Dihydrolipoylprotein <=> Lipoylprotein. Dihydrolipoylprotein + NAD+ <=> Lipoylprotein + NADH + H+ (R03815, EC 1.8.1.4). Catalysed by dihydrolipoyl dehydrogenase: lpdA.
(4) From the substrate of step 2: Glycine + Tetrahydrofolate <=> Ammonia + 5,10-Methylenetetrahydrofolate. Glycine + Tetrahydrofolate + NAD+ <=> 5,10-Methylenetetrahydrofolate + Ammonia + CO2 + NADH + H+ (R01221, EC 1.4.1.27). Catalysed by glycine cleavage system P protein (glycine dehydrogenase): gcvP; dihydrolipoyl dehydrogenase: lpdA; glycine cleavage system T protein (aminomethyltransferase): gcvT; glycine cleavage system H protein: gcvH (NUH87_18570), gcvH (NUH87_23500).

Reaction sequence 34 (genes listed for only part of it)
(1) Benzoate <=> (1R,6S)-1,6-Dihydroxycyclohexa-2,4-diene-1-carboxylate. Benzoate + NADH + H+ + Oxygen <=> (1R,6S)-1,6-Dihydroxycyclohexa-2,4-diene-1-carboxylate + NAD+ (R05621, EC 1.14.12.10). Catalysed by benzoate/toluate 1,2-dioxygenase subunit beta: benB (NUH87_02840); benzoate/toluate 1,2-dioxygenase reductase component: benC (NUH87_02835).
(2) (1R,6S)-1,6-Dihydroxycyclohexa-2,4-diene-1-carboxylate <=> Catechol. Reaction R00813.
(3) New starting compound: Toluate <=> cis-1,2-Dihydroxy-4-methylcyclohexa-3,5-diene-1-carboxylate. Toluate + Oxygen + NADH + H+ <=> cis-1,2-Dihydroxy-4-methylcyclohexa-3,5-diene-1-carboxylate + NAD+ (R05290, EC 1.14.12.-). Catalysed by benzoate/toluate 1,2-dioxygenase subunit beta: benB; benzoate/toluate 1,2-dioxygenase reductase component: benC.
(4) cis-1,2-Dihydroxy-4-methylcyclohexa-3,5-diene-1-carboxylate <=> 4-Methylcatechol. Reaction R05292.
(5) New starting compound: o-Toluate <=> 1,2-Dihydroxy-6-methylcyclohexa-3,5-dienecarboxylate. o-Toluate + Oxygen + NADH + H+ <=> 1,2-Dihydroxy-6-methylcyclohexa-3,5-dienecarboxylate + NAD+ (R05428, EC 1.14.12.-). Catalysed by benzoate/toluate 1,2-dioxygenase subunit beta: benB; benzoate/toluate 1,2-dioxygenase reductase component: benC.
(6) 1,2-Dihydroxy-6-methylcyclohexa-3,5-dienecarboxylate <=> 2,3-Dihydroxytoluene. Reaction R05314.
(7) New starting compound: m-Methylbenzoate <=> 1,6-Dihydroxy-5-methylcyclohexa-2,4-dienecarboxylate. m-Methylbenzoate + NADH + Oxygen + H+ <=> 1,6-Dihydroxy-5-methylcyclohexa-2,4-dienecarboxylate + NAD+ (R05665, EC 1.14.12.-). Catalysed by benzoate/toluate 1,2-dioxygenase subunit beta: benB; benzoate/toluate 1,2-dioxygenase reductase component: benC.
(8) 1,6-Dihydroxy-5-methylcyclohexa-2,4-dienecarboxylate <=> 2,3-Dihydroxytoluene. Reaction R05309.

Reaction sequence 35
(1) 3-Methyl-2-oxobutanoic acid + Acetyl-CoA <=> alpha-Isopropylmalate. alpha-Isopropylmalate + CoA <=> Acetyl-CoA + 3-Methyl-2-oxobutanoic acid + H2O (R01213, EC 2.3.3.13). Catalysed by 2-isopropylmalate synthase: leuA (NUH87_22745).
(2) alpha-Isopropylmalate => (2R,3S)-3-Isopropylmalate. alpha-Isopropylmalate <=> 2-Isopropylmaleate + H2O (R03968, EC 4.2.1.33). Catalysed by 3-isopropylmalate/(R)-2-methylmalate dehydratase large subunit: leuC (NUH87_07730), leuC (NUH87_30295); 3-isopropylmalate/(R)-2-methylmalate dehydratase small subunit: leuD (NUH87_07725), leuD (NUH87_30300). Then: (2R,3S)-3-Isopropylmalate <=> 2-Isopropylmaleate + H2O (R04001, EC 4.2.1.33). Catalysed by 3-isopropylmalate/(R)-2-methylmalate dehydratase large subunit: leuC; 3-isopropylmalate/(R)-2-methylmalate dehydratase small subunit: leuD.
(3) (2R,3S)-3-Isopropylmalate <=> 4-Methyl-2-oxopentanoate. (2R,3S)-3-Isopropylmalate + NAD+ <=> (2S)-2-Isopropyl-3-oxosuccinate + NADH + H+ (R04426, EC 1.1.1.85). Catalysed by 3-isopropylmalate dehydrogenase: leuB (NUH87_07715). Then: 4-Methyl-2-oxopentanoate + CO2 <=> (2S)-2-Isopropyl-3-oxosuccinate (R01652). Non-enzymatic.

Reaction sequence 36
(1) Octanoyl-[acp] <=> [Lipoyl-carrier protein E2]-N6-octanoyl-L-lysine. Octanoyl-[acp] + Lipoyl-carrier protein E2 <=> [Lipoyl-carrier protein E2]-N6-octanoyl-L-lysine + Acyl-carrier protein (R12427, EC 2.3.1.181). Catalysed by lipoyl(octanoyl) transferase: lipB (NUH87_21075).
(2) [Lipoyl-carrier protein E2]-N6-octanoyl-L-lysine <=> Enzyme N6-(dihydrolipoyl)lysine. [Lipoyl-carrier protein E2]-N6-octanoyl-L-lysine + [Fe-S] cluster scaffold protein carrying a [4Fe-4S]2+ cluster + 2 S-Adenosyl-L-methionine + 2 Reduced [2Fe-2S] ferredoxin + 8 H+ <=> Enzyme N6-(dihydrolipoyl)lysine + [Fe-S] cluster scaffold protein + 2 Hydrogen sulfide + 4 Fe2+ + 2 L-Methionine + 2 5'-Deoxyadenosine + 2 Oxidized [2Fe-2S] ferredoxin (R12423, EC 2.8.1.8). Catalysed by lipoyl synthase: lipA (NUH87_21080).
(3) From the substrate of step 1: Octanoyl-[acp] <=> [Glycine cleavage system H]-N6-octanoyl-L-lysine. Octanoyl-[acp] + Glycine cleavage system H <=> [Glycine cleavage system H]-N6-octanoyl-L-lysine + Acyl-carrier protein (R12428, EC 2.3.1.181). Catalysed by lipoyl(octanoyl) transferase: lipB.
(4) [Glycine cleavage system H]-N6-octanoyl-L-lysine <=> Dihydrolipoylprotein. [Glycine cleavage system H]-N6-octanoyl-L-lysine + [Fe-S] cluster scaffold protein carrying a [4Fe-4S]2+ cluster + 2 S-Adenosyl-L-methionine + 2 Reduced [2Fe-2S] ferredoxin + 8 H+ <=> Dihydrolipoylprotein + [Fe-S] cluster scaffold protein + 2 Hydrogen sulfide + 4 Fe2+ + 2 L-Methionine + 2 5'-Deoxyadenosine + 2 Oxidized [2Fe-2S] ferredoxin (R12424, EC 2.8.1.8). Catalysed by lipoyl synthase: lipA.

Reaction sequence 37 (genes listed for only part of it)
(1) UDP <=> dUDP. Reaction R02018.
(2) dUDP <=> dUTP. ATP + dUDP <=> ADP + dUTP (R02331, EC 2.7.4.6). Catalysed by nucleoside-diphosphate kinase: ndk.
(3) dUTP <=> dUMP. dUTP + H2O <=> dUMP + Diphosphate (R02100, EC 3.6.1.23). Catalysed by dUTP diphosphatase: dut (NUH87_17995).
(4) dUMP <=> dTMP. Reaction R02101 or R06613.
(5) dTMP <=> dTDP. ATP + dTMP <=> ADP + dTDP (R02094, EC 2.7.4.9). Catalysed by dTMP kinase: tmk (NUH87_25535).
(6) dTDP <=> dTTP. ATP + dTDP <=> ADP + dTTP (R02093, EC 2.7.4.6). Catalysed by nucleoside-diphosphate kinase: ndk.

Reaction sequence 38
(1) 3-Phospho-D-glycerate <=> 3-Phosphonooxypyruvate. 3-Phospho-D-glycerate + NAD+ <=> 3-Phosphonooxypyruvate + NADH + H+ (R01513, EC 1.1.1.95). Catalysed by D-3-phosphoglycerate dehydrogenase / 2-oxoglutarate reductase: serA (NUH87_18745).
(2) 3-Phosphonooxypyruvate <=> O-Phospho-L-serine. O-Phospho-L-serine + 2-Oxoglutarate <=> 3-Phosphonooxypyruvate + L-Glutamate (R04173, EC 2.6.1.52). Catalysed by phosphoserine aminotransferase: serC.
(3) O-Phospho-L-serine <=> L-Serine. O-Phospho-L-serine + H2O <=> L-Serine + Orthophosphate (R00582, EC 3.1.3.3). Catalysed by phosphoserine phosphatase: serB (NUH87_14755).

Reaction sequence 39
(1) Chorismate <=> Prephenate (R01715, EC 5.4.99.5). Catalysed by chorismate mutase / prephenate dehydratase: pheA (NUH87_09000).
(2) Prephenate <=> Phenylpyruvate. Prephenate <=> Phenylpyruvate + H2O + CO2 (R01373, EC 4.2.1.51). Catalysed by chorismate mutase / prephenate dehydratase: pheA.
(3) Phenylpyruvate <=> L-Phenylalanine. L-Phenylalanine + 2-Oxoglutarate <=> Phenylpyruvate + L-Glutamate (R00694, EC 2.6.1.57, 2.6.1.9). Catalysed by histidinol-phosphate aminotransferase: hisC; aromatic-amino-acid transaminase: NUH87_08050.

Reaction sequence 40 (genes listed for only part of it)
(1) IMP <=> N6-(1,2-Dicarboxyethyl)-AMP. Reaction R01135.
(2) N6-(1,2-Dicarboxyethyl)-AMP <=> AMP. N6-(1,2-Dicarboxyethyl)-AMP <=> Fumarate + AMP (R01083, EC 4.3.2.2). Catalysed by adenylosuccinate lyase: purB.
(3) AMP <=> ADP. ATP + AMP <=> 2 ADP (R00127, EC 2.7.4.3). Catalysed by adenylate kinase: adk (NUH87_11730).
(4) ADP <=> ATP. ATP + NDP <=> ADP + Nucleoside triphosphate (R00331, EC 2.7.4.6). Catalysed by nucleoside-diphosphate kinase: ndk.

Reaction sequence 41 (genes listed for only part of it)
(1) D-Ribulose 5-phosphate <=> D-Arabinose 5-phosphate. Reaction R01530.
(2) D-Arabinose 5-phosphate <=> 3-Deoxy-D-manno-octulosonate 8-phosphate. 3-Deoxy-D-manno-octulosonate 8-phosphate + Orthophosphate <=> Phosphoenolpyruvate + D-Arabinose 5-phosphate + H2O (R03254, EC 2.5.1.55). Catalysed by 2-dehydro-3-deoxyphosphooctonate aldolase (KDO 8-P synthase): kdsA (NUH87_11500).
(3) 3-Deoxy-D-manno-octulosonate 8-phosphate <=> 3-Deoxy-D-manno-octulosonate. 3-Deoxy-D-manno-octulosonate 8-phosphate + H2O <=> 3-Deoxy-D-manno-octulosonate + Orthophosphate (R03350, EC 3.1.3.45). Catalysed by 3-deoxy-D-manno-octulosonate 8-phosphate phosphatase (KDO 8-P phosphatase): NUH87_12725.
(4) 3-Deoxy-D-manno-octulosonate <=> CMP-3-deoxy-D-manno-octulosonate. CTP + 3-Deoxy-D-manno-octulosonate <=> Diphosphate + CMP-3-deoxy-D-manno-octulosonate (R03351, EC 2.7.7.38). Catalysed by 3-deoxy-manno-octulosonate cytidylyltransferase (CMP-KDO synthetase): kdsB (NUH87_25440).

Reaction sequence 42 (genes listed for only part of it)
(1) Catechol <=> cis,cis-Muconate. Catechol + Oxygen <=> cis,cis-Muconate (R00817, EC 1.13.11.1). Catalysed by catechol 1,2-dioxygenase: catA (NUH87_02855).
(2) cis,cis-Muconate <=> (S)-5-Oxo-2,5-dihydrofuran-2-acetate. Reaction R06989.
(3) (S)-5-Oxo-2,5-dihydrofuran-2-acetate <=> 2-Oxo-2,3-dihydrofuran-5-acetate (R06990, EC 5.3.3.4). Catalysed by muconolactone D-isomerase: catC (NUH87_02860).
(4) 2-Oxo-2,3-dihydrofuran-5-acetate <=> 3-Oxoadipate. 2-Oxo-2,3-dihydrofuran-5-acetate + H2O <=> 3-Oxoadipate (R02991, EC 3.1.1.24). Catalysed by 3-oxoadipate enol-lactonase: NUH87_09915.

Reaction sequence 43 (genes listed for only part of it)
(1) D-Glucose 1-phosphate <=> dTDP-glucose. dTTP + D-Glucose 1-phosphate <=> Diphosphate + dTDP-glucose (R02328, EC 2.7.7.24). Catalysed by glucose-1-phosphate thymidylyltransferase: rfbA (NUH87_15920).
(2) dTDP-glucose <=> dTDP-4-oxo-6-deoxy-D-glucose. dTDP-glucose <=> dTDP-4-oxo-6-deoxy-D-glucose + H2O (R06513, EC 4.2.1.46). Catalysed by dTDP-glucose 4,6-dehydratase: rfbB (NUH87_15915).
(3) dTDP-4-oxo-6-deoxy-D-glucose <=> dTDP-4-dehydro-beta-L-rhamnose (R06514, EC 5.1.3.13). Catalysed by dTDP-4-dehydrorhamnose 3,5-epimerase: rfbC (NUH87_09515), rfbC (NUH87_15925).
(4) dTDP-4-dehydro-beta-L-rhamnose <=> dTDP-L-rhamnose. Reaction R02777.

Reaction sequence 44
(1) L-Glutamate <=> gamma-L-Glutamyl-L-cysteine. ATP + L-Glutamate + L-Cysteine <=> ADP + Orthophosphate + gamma-L-Glutamyl-L-cysteine (R00894, EC 6.3.2.2). Catalysed by glutamate---cysteine ligase: gshA (NUH87_18655).
(2) gamma-L-Glutamyl-L-cysteine <=> Glutathione. ATP + gamma-L-Glutamyl-L-cysteine + Glycine <=> ADP + Orthophosphate + Glutathione (R00497, EC 6.3.2.3). Catalysed by glutathione synthase: gshB (NUH87_19145).

Reaction sequence 45 (genes listed for only part of it)
(1) L-Glutamate <=> L-Glutamyl 5-phosphate. ATP + L-Glutamate <=> ADP + L-Glutamyl 5-phosphate (R00239, EC 2.7.2.11). Catalysed by glutamate 5-kinase: proB (NUH87_21550).
(2) L-Glutamyl 5-phosphate <=> L-Glutamate 5-semialdehyde. Reaction R03313.
(3) L-Glutamate 5-semialdehyde <=> (S)-1-Pyrroline-5-carboxylate. L-Glutamate 5-semialdehyde <=> (S)-1-Pyrroline-5-carboxylate + H2O (R03314). Non-enzymatic.
(4) (S)-1-Pyrroline-5-carboxylate <=> L-Proline. L-Proline + NADP+ <=> (S)-1-Pyrroline-5-carboxylate + NADPH + H+ (R01251, EC 1.5.1.2). Catalysed by pyrroline-5-carboxylate reductase: proC (NUH87_19085).

Reaction sequence 46 (genes listed for only part of it)
(1) Sulfate <=> Adenylyl sulfate. ATP + Sulfate <=> Diphosphate + Adenylyl sulfate (R00529, EC 2.7.7.4). Catalysed by bifunctional enzyme CysN/CysC: cysN (NUH87_12650); sulfate adenylyltransferase subunit 2: cysD (NUH87_12655).
(2) Adenylyl sulfate <=> 3'-Phosphoadenylyl sulfate. ATP + Adenylyl sulfate <=> ADP + 3'-Phosphoadenylyl sulfate (R00509, EC 2.7.1.25). Catalysed by bifunctional enzyme CysN/CysC: cysN.
(3) 3'-Phosphoadenylyl sulfate <=> Sulfite. Reaction R02021.
(4) Sulfite <=> Hydrogen sulfide. Reaction R00858 or R00859.

Reaction sequence 47 (genes listed for only part of it)
(1) alpha-D-Glucose <=> alpha-D-Glucose 6-phosphate. Reaction R01786 or R02189.
(2) alpha-D-Glucose 6-phosphate <=> D-Glucose 1-phosphate. D-Glucose 1-phosphate <=> alpha-D-Glucose 6-phosphate (R00959, EC 5.4.2.2). Catalysed by phosphoglucomutase: pgm (NUH87_03335).
(3) D-Glucose 1-phosphate <=> UDP-glucose. UTP + D-Glucose 1-phosphate <=> Diphosphate + UDP-glucose (R00289, EC 2.7.7.9). Catalysed by UTP--glucose-1-phosphate uridylyltransferase: galU (NUH87_04565).

Reaction sequence 48
(1) Anthranilate <=> Catechol. Anthranilate + Oxygen + NADH + H+ <=> Catechol + Ammonia + CO2 + NAD+ (R00823, EC 1.14.12.1). Catalysed by anthranilate 1,2-dioxygenase (deaminating, decarboxylating) large subunit: antA (NUH87_00260); anthranilate 1,2-dioxygenase (deaminating, decarboxylating) small subunit: antB (NUH87_00255); anthranilate 1,2-dioxygenase reductase component: antC (NUH87_00250). Alternatively: Anthranilate + Oxygen + NADPH + H+ <=> Catechol + Ammonia + CO2 + NADP+ (R00825, EC 1.14.12.1). Catalysed by anthranilate 1,2-dioxygenase (deaminating, decarboxylating) large subunit: antA; anthranilate 1,2-dioxygenase (deaminating, decarboxylating) small subunit: antB; anthranilate 1,2-dioxygenase reductase component: antC.

Reaction sequence 49 (genes listed for only part of it)
(1) Phosphatidate <=> CDP-diacylglycerol. Reaction R01799.
(2) CDP-diacylglycerol <=> Phosphatidylserine. CDP-diacylglycerol + L-Serine <=> CMP + Phosphatidylserine (R01800, EC 2.7.8.8). Catalysed by CDP-diacylglycerol---serine O-phosphatidyltransferase: pssA (NUH87_02145); CDP-diacylglycerol---serine O-phosphatidyltransferase: pssA (NUH87_13935).
(3) Phosphatidylserine <=> Phosphatidylethanolamine. Phosphatidylserine <=> Phosphatidylethanolamine + CO2 (R02055, EC 4.1.1.65). Catalysed by phosphatidylserine decarboxylase: asd (NUH87_14745).

Reaction sequence 50
(1) L-Proline <=> (S)-1-Pyrroline-5-carboxylate. L-Proline + Quinone <=> (S)-1-Pyrroline-5-carboxylate + Hydroquinone (R01253, EC 1.5.5.2). Catalysed by RHH-type transcriptional regulator, proline utilization regulon repressor / proline dehydrogenase / delta 1-pyrroline-5-carboxylate dehydrogenase: putA (NUH87_14965).
(2) (S)-1-Pyrroline-5-carboxylate <=> L-Glutamate 5-semialdehyde. L-Glutamate 5-semialdehyde <=> (S)-1-Pyrroline-5-carboxylate + H2O (R03314). Non-enzymatic.
(3) L-Glutamate 5-semialdehyde <=> L-Glutamate. L-Glutamate 5-semialdehyde + NADP+ + H2O <=> L-Glutamate + NADPH + H+ (R13148, EC 1.2.1.88). Catalysed by RHH-type transcriptional regulator, proline utilization regulon repressor / proline dehydrogenase / delta 1-pyrroline-5-carboxylate dehydrogenase: putA.

Reaction sequence 51 (genes listed for only part of it)
(1) GTP <=> Formamidopyrimidine nucleoside triphosphate. Reaction R00428 (folE, folE2), as in step 1 of reaction sequence 13.
(2) Formamidopyrimidine nucleoside triphosphate <=> 2,5-Diaminopyrimidine nucleoside triphosphate. Reaction R05046 (folE, folE2), as in step 2 of reaction sequence 13.
(3) 2,5-Diaminopyrimidine nucleoside triphosphate <=> 2,5-Diamino-6-(5'-triphosphoryl-3',4'-trihydroxy-2'-oxopentyl)-amino-4-oxopyrimidine. Reaction R05048 (folE, folE2), as in step 3 of reaction sequence 13.
(4) 2,5-Diamino-6-(5'-triphosphoryl-3',4'-trihydroxy-2'-oxopentyl)-amino-4-oxopyrimidine <=> 7,8-Dihydroneopterin 3'-triphosphate. Reaction R04639 (folE, folE2), as in step 4 of reaction sequence 13.
(5) 7,8-Dihydroneopterin 3'-triphosphate <=> Dihydroneopterin phosphate. Reaction R04638.
(6) Dihydroneopterin phosphate <=> 7,8-Dihydroneopterin. Reaction R04621.
(7) 7,8-Dihydroneopterin <=> 6-(Hydroxymethyl)-7,8-dihydropterin. 7,8-Dihydroneopterin <=> Glycolaldehyde + 6-(Hydroxymethyl)-7,8-dihydropterin (R03504, EC 4.1.2.25). Catalysed by 7,8-dihydroneopterin aldolase/epimerase/oxygenase: folB (NUH87_20135).
(8) 6-(Hydroxymethyl)-7,8-dihydropterin <=> 6-Hydroxymethyl-7,8-dihydropterin diphosphate. ATP + 6-(Hydroxymethyl)-7,8-dihydropterin <=> AMP + 6-Hydroxymethyl-7,8-dihydropterin diphosphate (R03503, EC 2.7.6.3). Catalysed by 2-amino-4-hydroxy-6-hydroxymethyldihydropteridine diphosphokinase: folK (NUH87_14075), folK (NUH87_20140).
(9) From the product of step 7: 6-(Hydroxymethyl)-7,8-dihydropterin <=> Dihydropteroate. 6-(Hydroxymethyl)-7,8-dihydropterin + 4-Aminobenzoate <=> Dihydropteroate + H2O (R03066, EC 2.5.1.15). Catalysed by dihydropteroate synthase: folP (NUH87_14185).
(10) From the product of step 8: 6-Hydroxymethyl-7,8-dihydropterin diphosphate <=> Dihydropteroate. 6-Hydroxymethyl-7,8-dihydropterin diphosphate + 4-Aminobenzoate <=> Diphosphate + Dihydropteroate (R03067, EC 2.5.1.15). Catalysed by dihydropteroate synthase: folP.
(11) Dihydropteroate <=> Dihydrofolate. ATP + Dihydropteroate + L-Glutamate <=> ADP + Orthophosphate + Dihydrofolate (R02237, EC 6.3.2.12, 6.3.2.17). Catalysed by dihydrofolate synthase / folylpolyglutamate synthase: folC (NUH87_07680).
(12) Dihydrofolate <=> Tetrahydrofolate. Tetrahydrofolate + NAD+ <=> Dihydrofolate + NADH + H+ (R00936, EC 1.5.1.3). Catalysed by dihydromonapterin reductase / dihydrofolate reductase: folM (NUH87_12575). Alternatively: Tetrahydrofolate + NADP+ <=> Dihydrofolate + NADPH + H+ (R00939, EC 1.5.1.3). Catalysed by dihydromonapterin reductase / dihydrofolate reductase: folM.

Reaction sequence 52 (genes listed for only part of it)
(1) Acetyl-CoA <=> Pyruvate. Reaction R01196 or R10866.
(2) Pyruvate <=> Phosphoenolpyruvate. Reaction R00199 or R00206.
(3) Phosphoenolpyruvate <=> Oxaloacetate. Orthophosphate + Oxaloacetate <=> H2O + Phosphoenolpyruvate + CO2 (R00345, EC 4.1.1.31). Catalysed by phosphoenolpyruvate carboxylase: ppc (NUH87_11735).
Alternative to steps 2-3: Pyruvate <=> Oxaloacetate. ATP + Pyruvate + HCO3- <=> ADP + Orthophosphate + Oxaloacetate (R00344, EC 6.4.1.1). Catalysed by pyruvate carboxylase subunit A: NUH87_17515; pyruvate carboxylase subunit B: oadA (NUH87_17520).
(4) Oxaloacetate <=> (S)-Malate. Reaction R00342.
(5) (S)-Malate <=> Fumarate. Reaction R01082 (NUH87_03900, NUH87_09080), as in step 7 of reaction sequence 11.
(6) Fumarate <=> Succinate. Reaction R02164 (sdhA, NUH87_24865, sdhC, sdhD), as in step 6 of reaction sequence 11.
(7) Succinate <=> Succinyl-CoA. ATP + Succinate + CoA <=> ADP + Orthophosphate + Succinyl-CoA (R00405, EC 6.2.1.5). Catalysed by succinyl-CoA synthetase alpha subunit: sucD (NUH87_24890); succinyl-CoA synthetase beta subunit: sucC (NUH87_24885).
(8) Succinyl-CoA <=> 2-Oxoglutarate. Reaction R01197.
(9) 2-Oxoglutarate <=> Isocitrate. Reaction R00267 (icd), as in step 3 of reaction sequence 15.
(10) Isocitrate <=> cis-Aconitate. Reaction R01900 (acnB, acnA), as in step 2 of reaction sequence 15.
(11) cis-Aconitate <=> Citrate. Reaction R01325 (acnB, acnA), as in step 2 of reaction sequence 15.
(12) Citrate <=> (3S)-Citryl-CoA. Reaction R01322.
(13) (3S)-Citryl-CoA <=> Oxaloacetate + Acetyl-CoA. Reaction R00354.

Reaction sequence 53 (genes listed for only part of it)
(1) Uroporphyrinogen III <=> Precorrin 2. Reaction R03194 (cysG, cobA), as in step 6 of reaction sequence 12.
(2) Precorrin 2 <=> Precorrin 3A. Reaction R03948.
(3) Precorrin 3A <=> Precorrin 3B. Precorrin 3A + Oxygen + NADH + H+ <=> Precorrin 3B + NAD+ + H2O (R05217, EC 1.14.13.83). Catalysed by precorrin-3B synthase: cobG (NUH87_13675).
(4) Precorrin 3B <=> Precorrin 4. S-Adenosyl-L-methionine + Precorrin 3B <=> S-Adenosyl-L-homocysteine + Precorrin 4 (R05180, EC 2.1.1.131). Catalysed by cobalt-precorrin 5A hydrolase / cobalt-factor III methyltransferase / precorrin-3B C17-methyltransferase: cobJ (NUH87_13660).
(5) Precorrin 4 <=> Precorrin 5. S-Adenosyl-L-methionine + Precorrin 4 <=> S-Adenosyl-L-homocysteine + Precorrin 5 (R05181, EC 2.1.1.133). Catalysed by precorrin-4/cobalt-precorrin-4 C11-methyltransferase: cobM (NUH87_03085).
(6) Precorrin 5 <=> Precorrin 6X. Precorrin 6X + Acetate + S-Adenosyl-L-homocysteine <=> Precorrin 5 + S-Adenosyl-L-methionine + H2O (R05219, EC 2.1.1.152). Catalysed by precorrin-6A synthase: cobF (NUH87_03515).
(7) Precorrin 6X <=> Precorrin 6Y. Reaction R05150.
(8) Precorrin 6Y <=> Precorrin 8X. 2 S-Adenosyl-L-methionine + Precorrin 6Y <=> 2 S-Adenosyl-L-homocysteine + Precorrin 8X + CO2 (R05149, EC 2.1.1.132). Catalysed by precorrin-6B C5,15-methyltransferase / cobalt-precorrin-6B C5,C15-methyltransferase: cbiE (NUH87_13680).
(9) Precorrin 8X <=> Hydrogenobyrinate. Reaction R05177.
(10) Hydrogenobyrinate <=> Hydrogenobyrinate a,c diamide. Hydrogenobyrinate + 2 L-Glutamine + 2 ATP + 2 H2O <=> Hydrogenobyrinate a,c diamide + 2 Orthophosphate + 2 L-Glutamate + 2 ADP (R05224, EC 6.3.5.9). Catalysed by cobyrinic acid a,c-diamide synthase: NUH87_24520.
(11) Hydrogenobyrinate a,c diamide <=> Cob(II)yrinate a,c diamide. Hydrogenobyrinate a,c diamide + Cobalt ion + ATP + H2O <=> Cob(II)yrinate a,c diamide + Orthophosphate + ADP + H+ (R05227, EC 6.6.1.2). Catalysed by cobaltochelatase CobN: cobN (NUH87_03490).

Reaction sequence 54 (genes listed for only part of it)
(1) UDP-N-acetyl-alpha-D-glucosamine <=> UDP-3-O-(3-hydroxytetradecanoyl)-N-acetylglucosamine. (3R)-3-Hydroxytetradecanoyl-[acyl-carrier protein] + UDP-N-acetyl-alpha-D-glucosamine <=> Acyl-carrier protein + UDP-3-O-(3-hydroxytetradecanoyl)-N-acetylglucosamine (R04567, EC 2.3.1.129). Catalysed by UDP-N-acetylglucosamine acyltransferase: lpxA (NUH87_11535).
(2) UDP-3-O-(3-hydroxytetradecanoyl)-N-acetylglucosamine <=> UDP-3-O-(3-hydroxytetradecanoyl)-D-glucosamine. UDP-3-O-(3-hydroxytetradecanoyl)-N-acetylglucosamine + H2O <=> UDP-3-O-(3-hydroxytetradecanoyl)-D-glucosamine + Acetate (R04587, EC 3.5.1.108). Catalysed by UDP-3-O-[3-hydroxymyristoyl] N-acetylglucosamine deacetylase: lpxC (NUH87_22280).
(3) UDP-3-O-(3-hydroxytetradecanoyl)-D-glucosamine <=> UDP-2,3-bis(3-hydroxytetradecanoyl)glucosamine. UDP-3-O-(3-hydroxytetradecanoyl)-D-glucosamine + (3R)-3-Hydroxytetradecanoyl-[acyl-carrier protein] <=> UDP-2,3-bis(3-hydroxytetradecanoyl)glucosamine + Acyl-carrier protein (R04550, EC 2.3.1.191). Catalysed by UDP-3-O-[3-hydroxymyristoyl] glucosamine N-acyltransferase: lpxD (NUH87_11545).
(4) UDP-2,3-bis(3-hydroxytetradecanoyl)glucosamine <=> Lipid X. Reaction R04549.
(5) UDP-2,3-bis(3-hydroxytetradecanoyl)glucosamine + Lipid X <=> Lipid A disaccharide. Reaction R04606.
(6) Lipid A disaccharide <=> 2,3,2'3'-Tetrakis(3-hydroxytetradecanoyl)-D-glucosaminyl-1,6-beta-D-glucosamine 1,4'-bisphosphate. ATP + Lipid A disaccharide <=> ADP + 2,3,2'3'-Tetrakis(3-hydroxytetradecanoyl)-D-glucosaminyl-1,6-beta-D-glucosamine 1,4'-bisphosphate (R04657, EC 2.7.1.130). Catalysed by tetraacyldisaccharide 4'-kinase: lpxK (NUH87_25430).
(7) 2,3,2'3'-Tetrakis(3-hydroxytetradecanoyl)-D-glucosaminyl-1,6-beta-D-glucosamine 1,4'-bisphosphate <=> 3-Deoxy-D-manno-octulosonyl-lipid IV(A). 2,3,2'3'-Tetrakis(3-hydroxytetradecanoyl)-D-glucosaminyl-1,6-beta-D-glucosamine 1,4'-bisphosphate + CMP-3-deoxy-D-manno-octulosonate <=> 3-Deoxy-D-manno-octulosonyl-lipid IV(A) + CMP (R04658, EC 2.4.99.12). Catalysed by 3-deoxy-D-manno-octulosonic-acid transferase: waaA (NUH87_14830).
(8) 3-Deoxy-D-manno-octulosonyl-lipid IV(A) <=> KDO2-lipid IVA. 3-Deoxy-D-manno-octulosonyl-lipid IV(A) + CMP-3-deoxy-D-manno-octulosonate <=> KDO2-lipid IVA + CMP (R05074, EC 2.4.99.13). Catalysed by 3-deoxy-D-manno-octulosonic-acid transferase: waaA.
(9) KDO2-lipid IVA <=> Lauroyl-KDO2-lipid IV(A). Reaction R05146.
(10) Lauroyl-KDO2-lipid IV(A) <=> KDO2-lipid A. Reaction R05075.

Reaction sequence 55 (genes listed for only part of it)
(1) L-Aspartate <=> 4-Phospho-L-aspartate. Reaction R00480 (NUH87_24075), as in step 1 of reaction sequence 8.
(2) 4-Phospho-L-aspartate <=> L-Aspartate 4-semialdehyde. Reaction R02291 (asd), as in step 2 of reaction sequence 8.
(3) L-Aspartate 4-semialdehyde <=> L-Homoserine. Reaction R01773 or R01775.
(4) L-Homoserine <=> O-Succinyl-L-homoserine. Reaction R01777.
(5) O-Succinyl-L-homoserine <=> L-Cystathionine. O-Succinyl-L-homoserine + L-Cysteine <=> L-Cystathionine + Succinate (R03260, EC 2.5.1.48). Catalysed by cystathionine gamma-synthase: NUH87_29310.
(6) From the product of step 3: L-Homoserine <=> O-Phospho-L-homoserine. Reaction R01771.
(7) O-Phospho-L-homoserine <=> L-Cystathionine. Reaction R13363.
(8) L-Cystathionine <=> L-Homocysteine. L-Cystathionine + H2O <=> L-Homocysteine + Ammonia + Pyruvate (R01286, EC 4.4.1.13). Catalysed by cysteine-S-conjugate beta-lyase: metC (NUH87_03525).
(9) L-Homocysteine <=> L-Methionine. 5-Methyltetrahydrofolate + L-Homocysteine <=> Tetrahydrofolate + L-Methionine (R00946, EC 2.1.1.13). Catalysed by 5-methyltetrahydrofolate--homocysteine methyltransferase: metH (NUH87_03115). Alternatively: 5-Methyltetrahydropteroyltri-L-glutamate + L-Homocysteine <=> Tetrahydropteroyltri-L-glutamate + L-Methionine (R04405, EC 2.1.1.14). Catalysed by 5-methyltetrahydropteroyltriglutamate--homocysteine methyltransferase: metE (NUH87_06965).

Reaction sequence 56 (genes listed for only part of it)
(1) L-Glutamate <=> N-Acetyl-L-glutamate. Reaction R00259 (argA), as in step 1 of reaction sequence 21.
(2) N-Acetyl-L-glutamate <=> N-Acetyl-L-glutamate 5-phosphate. Reaction R02649 (argB), as in step 2 of reaction sequence 21.
(3) N-Acetyl-L-glutamate 5-phosphate <=> N-Acetyl-L-glutamate 5-semialdehyde. Reaction R03443 (argC), as in step 3 of reaction sequence 21.
(4) N-Acetyl-L-glutamate 5-semialdehyde <=> N-Acetylornithine. Reaction R02283 (NUH87_22435), as in step 4 of reaction sequence 21.
(5) N-Acetylornithine + Carbamoyl phosphate <=> N-Acetyl-L-citrulline. Reaction R07245.
(6) N-Acetyl-L-citrulline <=> L-Citrulline. N-Acetyl-L-citrulline + H2O <=> Acetate + L-Citrulline (R09107, EC 3.5.1.16). Catalysed by acetylornithine deacetylase: argE.
(7) L-Citrulline + L-Aspartate <=> N-(L-Arginino)succinate. Reaction R01954.
(8) N-(L-Arginino)succinate <=> L-Arginine + Fumarate. N-(L-Arginino)succinate <=> Fumarate + L-Arginine (R01086, EC 4.3.2.1). Catalysed by argininosuccinate lyase: argH (NUH87_02385), argH (NUH87_18290).

Reaction sequence 57 (genes listed for only part of it)
(1) Sulfur-carrier protein <=> Adenylyl-[sulfur-carrier protein]. Reaction R07459.
(2) Adenylyl-[sulfur-carrier protein] <=> Thiocarboxy-[sulfur-carrier protein]. [Enzyme]-S-sulfanylcysteine + Adenylyl-[sulfur-carrier protein] + Reduced acceptor <=> AMP + Thiocarboxy-[sulfur-carrier protein] + [Enzyme]-cysteine + Acceptor (R07461, EC 2.8.1.4). Catalysed by tRNA uracil 4-sulfurtransferase: thiI (NUH87_15525).
(3) New starting compound: Glycine <=> Iminoglycine. Glycine + Oxygen <=> Iminoglycine + Hydrogen peroxide (R07463, EC 1.4.3.19). Catalysed by glycine oxidase: thiO (NUH87_21620).
(4) 1-Deoxy-D-xylulose 5-phosphate + Iminoglycine + Thiocarboxy-[sulfur-carrier protein] <=> 2-[(2R,5Z)-2-Carboxy-4-methylthiazol-5(2H)-ylidene]ethyl phosphate. Reaction R10247.
(5) 2-[(2R,5Z)-2-Carboxy-4-methylthiazol-5(2H)-ylidene]ethyl phosphate <=> 2-(2-Carboxy-4-methylthiazol-5-yl)ethyl phosphate. Reaction R09977.

The pathway described above: Metabolic pathways - Pseudomonas batumici
KEGG pathway pbam01100
